One subsystem of 2702.166 (emmamglass/Gardnerella_Pangenome), a genome-scale metabolic model of Gardnerella vaginalis: 37 reactions.
The model file names no subsystems; reactions are grouped by the subsystem or pathway that their identifiers have in BiGG, VMH, KEGG or MetaCyc, so a group may be only a fragment of its pathway.

1. Tetrathionate Reductase
   Tetrathionate [extracellular] + methymenaquinol 7 [extracellular] ⇌ methylmenaquinone 7 [cytosol] + 2 H2S2O3 [cytosol]

2. Manganese oxide reductase
   2 H+ [extracellular] + Manganese(IV) oxide [extracellular] + methymenaquinol 7 [extracellular] ⇌ Mn2+ [cytosol] + 2 H2O [cytosol] + methylmenaquinone 7 [cytosol]

3. manganese transport in via proton symport, EC 2.A.55.-.-
   Mn2+ [extracellular] + H+ [extracellular] ⇌ Mn2+ [cytosol] + H+ [cytosol]

4. Co(III) Reductase: S. oneidensis
   methymenaquinol 7 [extracellular] + 2 Co3+ [extracellular] ⇌ 2 H+ [cytosol] + 2 Co2+ [cytosol] + methylmenaquinone 7 [cytosol]

5. cobalt (Co+2) transport out via proton antiport (periplasm)
   H+ [extracellular] + Co2+ [extracellular] ⇌ H+ [cytosol] + Co2+ [cytosol]

6. Fe (III) Reductase (methylmenaquinone 7: 2H per 2 e-)
   2 fe3 [extracellular] + methymenaquinol 7 [extracellular] ⇌ 2 H+ [cytosol] + 2 Fe2+ [cytosol] + methylmenaquinone 7 [cytosol]

7. Dipeptide transport (gly-asn)
   gly-L-asn [extracellular] ⇌ gly-L-asn [cytosol]

8. Mitochondrial thiamine pyrophosphate carrier 1
   TPP [extracellular] ⇌ TPP [cytosol]

9. Transport of dethiobiotin, mitochondrial
   Dethiobiotin [extracellular] ⇌ Dethiobiotin [cytosol]

10. electrogenic potassium:proton antiport
   K+ [extracellular] + 2 H+ [extracellular] ⇌ K+ [cytosol] + 2 H+ [cytosol]

11. magnesium (Mg+2) transport in/out via proton antiport (periplasm)
   2 H+ [extracellular] + Mg [extracellular] ⇌ 2 H+ [cytosol] + Mg [cytosol]

12. rxn11318
   4MOP [extracellular] ⇌ 4MOP [cytosol]

13. Squalene-2,3-epoxide endoplamic reticular transport
   Squalene 2,3-oxide [extracellular] ⇌ Squalene 2,3-oxide [cytosol]

14. Intracellular_FADH2_transport
   FADH2 [extracellular] ⇌ FADH2 [cytosol]

15. Cotransport of L-histidine and H+
   2 H+ [extracellular] + 2 L-Histidine [extracellular] ⇌ 2 H+ [cytosol] + 2 L-Histidine [cytosol]

16. calcium / sodium antiporter
   Ca2+ [extracellular] + Na+ [extracellular] ⇌ Ca2+ [cytosol] + Na+ [cytosol]

17. L-Lysine Transport Out Via Proton Antiport Reversible
   L-Lysine [extracellular] + H+ [extracellular] ⇌ L-Lysine [cytosol] + H+ [cytosol]

18. sodium independent glutamine/arginine exchange
   L-Arginine [extracellular] + L-Glutamine [extracellular] ⇌ L-Arginine [cytosol] + L-Glutamine [cytosol]

19. Cotransport of L-alanine and H+
   2 L-Alanine [extracellular] + 2 H+ [extracellular] ⇌ 2 L-Alanine [cytosol] + 2 H+ [cytosol]

20. Cotransport of L-methionine and H+
   2 L-Methionine [extracellular] + 2 H+ [extracellular] ⇌ 2 L-Methionine [cytosol] + 2 H+ [cytosol]

21. Chloride/Proton Antiport
   2 Cl- [extracellular] + H+ [extracellular] ⇌ H+ [cytosol] + 2 Cl- [cytosol]

22. Cotransport of L-cysteine and H+
   2 H+ [extracellular] + 2 L-Cysteine [extracellular] ⇌ 2 H+ [cytosol] + 2 L-Cysteine [cytosol]

23. Trans-Rxnbwi-115637.Ce.Maizeexp.Val_Val
   H+ [extracellular] + L-Valine [extracellular] ⇌ H+ [cytosol] + L-Valine [cytosol]

24. Trans-Rxnbwi-115637.Ce.Maizeexp.Tyr_Tyr, EC 2.A.3.1.-
   L-Tyrosine [extracellular] + H+ [extracellular] ⇌ H+ [cytosol] + L-Tyrosine [cytosol]

25. Cotransport of L-phenylalanine and H+
   2 L-Phenylalanine [extracellular] + 2 H+ [extracellular] ⇌ 2 L-Phenylalanine [cytosol] + 2 H+ [cytosol]

26. L-asparate transport via proton symport (3 H)
   L-Aspartate [extracellular] + 3 H+ [extracellular] ⇌ L-Aspartate [cytosol] + 3 H+ [cytosol]

27. Cotransport of L-leucine and H+
   2 H+ [extracellular] + 2 L-Leucine [extracellular] ⇌ 2 H+ [cytosol] + 2 L-Leucine [cytosol]

28. -
   L-Glutamate [extracellular] + L-Proline [extracellular] ⇌ L-Glutamate [cytosol] + L-Proline [cytosol]

29. Trans-Rxnbwi-115637.Ce.Maizeexp.Ile_Ile
   H+ [extracellular] + L-Isoleucine [extracellular] ⇌ H+ [cytosol] + L-Isoleucine [cytosol]

30. Trans-Rxnbwi-115637.Ce.Maizeexp.Trp_Trp, EC 2.A.3.1.-
   L-Tryptophan [extracellular] + H+ [extracellular] ⇌ L-Tryptophan [cytosol] + H+ [cytosol]

31. Light_rxn_2
   3 Phosphate [extracellular] + 3 ADP [cytosol] + 14 H+ [extracellular] ⇌ 3 H2O [cytosol] + 3 ATP [cytosol] + 11 H+ [cytosol]

32. 3-methyl-2-oxobutanoate transport, diffusion, mitochondrial
   3-Methyl-2-oxobutanoate [extracellular] ⇌ 3-Methyl-2-oxobutanoate [cytosol]

33. Cotransport of L-serine and H+
   2 L-Serine [extracellular] + 2 H+ [extracellular] ⇌ 2 L-Serine [cytosol] + 2 H+ [cytosol]

34. Trans-Rxnbwi-115637.Ce.Maizeexp.Thr_Thr
   H+ [extracellular] + L-Threonine [extracellular] ⇌ H+ [cytosol] + L-Threonine [cytosol]

35. ADP:ATP exchange
   Phosphate [extracellular] ⇌ ATP [cytosol] + ADP [cytosol] + Phosphate [cytosol]

36. Trans-Rxnbwi-115637.Ce.Maizeexp.Asn_Asn
   H+ [extracellular] + L-Asparagine [extracellular] ⇌ H+ [cytosol] + L-Asparagine [cytosol]

37. Cotransport of L-glycine and H+
   2 Glycine [extracellular] + 2 H+ [extracellular] ⇌ 2 Glycine [cytosol] + 2 H+ [cytosol]

Subsystem: Transport